P. fluorescens SBW25 genome-scale model (Fxe/biomodels): B-Ketoadipate pathway
Organism: an organism or community that the file does not name
9 reactions.

1. muconolactone delta-isomerase, EC 5.3.3.4
   2,5-dihydro-5-oxofuran-2-acetate <=> beta-ketoadipate-enol-lactone  (cytoplasm)

2. beta;-ketoadipate enol-lactone hydrolase, EC 3.1.1.24
   beta-ketoadipate-enol-lactone + H2O <=> beta-ketoadipate  (cytoplasm)

3. putative muconate cycloisomerase I, EC 5.5.1.1
   2,5-dihydro-5-oxofuran-2-acetate <=> cis,cis-muconate  (cytoplasm)

4. 3-carboxy-cis,cis-muconate cycloisomerase, EC 5.5.1.2
   2-carboxy-5-oxo-2,5-dihydrofuran-2-acetate <=> 3-carboxy-cis,cis-muconate  (cytoplasm)

5. 4-carboxymuconolactone decarboxylase__4-carboxymuconolactone decarboxylase, EC 4.1.1.44
   2-carboxy-5-oxo-2,5-dihydrofuran-2-acetate => beta-ketoadipate-enol-lactone + CO2  (cytoplasm)

6. benzoate 1,2-dioxygenase, EC 1.14.12.10
   benzoate + H+ + NADH + O2 => 1,2-dihydroxycyclohexa-3,5-diene-1-carboxylate + NAD+  (cytoplasm)

7. catechol 1,2-dioxygenase, EC 1.13.11.1
   catechol + O2 => cis,cis-muconate  (cytoplasm)

8. p-hydroxybenzoate hydroxylase, EC 1.14.13.2
   H+ + NADPH + O2 + p-hydroxybenzoate => H2O + NADP+ + protocatechuate  (cytoplasm)

9. protocatechuate 3,4-dioxygenase, EC 1.13.11.3
   O2 + protocatechuate => 3-carboxy-cis,cis-muconate  (cytoplasm)